One subsystem of AGORA2 Bifidobacterium longum DJO10A, a genome-scale metabolic model of Bifidobacterium longum DJO10A, version 2.01: 3 reactions and 2 genes.

1. Arogenate dehydrogenase (NAD+), EC 1.3.1.43
   L-Arogenate + NAD+ ⇌ CO2 + NADH + L-tyrosine  (cytosol)
   Genes: 6666666.58915.peg.277
   MetaNetX MNXR7251

2. Arogenate dehydrogenase (NADP+), EC 1.3.1.78
   L-Arogenate + NADP+ ⇌ CO2 + NADPH + L-tyrosine  (cytosol)
   Genes: 6666666.58915.peg.277
   MetaNetX MNXR8606

3. Tyrosine Transaminase, EC 2.6.1.1, 2.6.1.5, 2.6.1.57, 2.6.1.9
   2-Oxoglutarate + L-tyrosine ⇌ 3-(4-hydroxyphenyl)pyruvate + L-glutamate  (cytosol)
   Genes: 205913.11.552.peg
   KEGG R00734; MetaNetX MNXR105000

Genes: 6666666.58915.peg.277, 205913.11.552.peg

Subsystem: Tyrosine metabolism